Path2Models BMID000000140636: Styrene degradation
Organism: Bacteroides vulgatus (strain ATCC 8482 / DSM 1447 / NCTC 11154)
1 reaction and 2 genes.
The model assigns no subsystems; reactions are grouped by the KEGG pathway of their KEGG reaction, so a group may be only a fragment of its pathway. Arrows are two-way because the pipeline did not curate directions.

1. R05551 (MNXR55043_i), EC 3.5.1.4, 3.5.1.49
   H2O + acrylamide <=> acrylate + NH4(+)  (intracellular)
   Genes: MetaCyc_GH96_758_MONOMER or MetaCyc_GH96_2590_MONOMER